A KEGG organism pathway
Organism: Tardibacter chloracetimidivorans (Prokaryotes > Bacteria > Alphaproteobacteria > Tardibacter) (part 2 of 7)
Projected from a reference pathway through KEGG orthologs, so not all of it need apply to this organism.

Reaction sequence 8 (genes listed for only part of it)
Step 3: From the substrate of step 1: trans-Cinnamate <=> trans-3-Hydroxycinnamate. Reaction R06781. No gene is listed for this step.
Step 4: trans-3-Hydroxycinnamate <=> trans-2,3-Dihydroxycinnamate. trans-3-Hydroxycinnamate + Oxygen + NADH + H+ <=> trans-2,3-Dihydroxycinnamate + H2O + NAD+ (R06787, EC 1.14.13.127). Catalysed by 3-(3-hydroxy-phenyl)propionate hydroxylase: BSL82_04395.
Step 5: trans-2,3-Dihydroxycinnamate <=> 2-Hydroxy-6-ketononatrienedioate. trans-2,3-Dihydroxycinnamate + Oxygen <=> 2-Hydroxy-6-ketononatrienedioate (R06788, EC 1.13.11.16). Catalysed by 2,3-dihydroxyphenylpropionate 1,2-dioxygenase: BSL82_10995, BSL82_11320.
Step 6: 2-Hydroxy-6-ketononatrienedioate <=> 2-Hydroxy-2,4-pentadienoate. 2-Hydroxy-6-ketononatrienedioate + H2O <=> 2-Hydroxy-2,4-pentadienoate + Fumarate (R06789, EC 3.7.1.14). Catalysed by 2-hydroxy-6-oxonona-2,4-dienedioate hydrolase: BSL82_11315.
Step 7: 2-Hydroxy-2,4-pentadienoate <=> 4-Hydroxy-2-oxopentanoate. Reaction R02601 (BSL82_10320, BSL82_11285, BSL82_10455), as in step 5 of reaction sequence 3.
Step 8: 4-Hydroxy-2-oxopentanoate <=> Acetaldehyde. Reaction R00750 (BSL82_10330, BSL82_11295, BSL82_10435), as in step 6 of reaction sequence 3.
Step 9: Acetaldehyde <=> Acetyl-CoA. Reaction R00228 (BSL82_10325, BSL82_11290, BSL82_10440), as in step 7 of reaction sequence 3.

Reaction sequence 9
Step 1: UDP <=> dUDP. Reaction R02018 (BSL82_01585, BSL82_03580, BSL82_01565), as in step 7 of reaction sequence 6.
Step 2: dUDP <=> dUTP. Reaction R02331 (BSL82_01955), as in step 8 of reaction sequence 6.
Step 3: dUTP <=> dUMP. dUTP + H2O <=> dUMP + Diphosphate (R02100, EC 3.6.1.23). Catalysed by dUTP diphosphatase: BSL82_15235.
Step 4: dUMP <=> dTMP. dUMP + 5,10-Methylenetetrahydrofolate <=> Dihydrofolate + dTMP (R02101, EC 2.1.1.45). Catalysed by thymidylate synthase: BSL82_12550. Alternatively: 5,10-Methylenetetrahydrofolate + dUMP + NADPH + H+ <=> Tetrahydrofolate + dTMP + NADP+ (R06613, EC 2.1.1.148). Catalysed by thymidylate synthase (FAD): BSL82_03480.
Step 5: dTMP <=> dTDP. ATP + dTMP <=> ADP + dTDP (R02094, EC 2.7.4.9). Catalysed by dTMP kinase: BSL82_01500.
Step 6: dTDP <=> dTTP. ATP + dTDP <=> ADP + dTTP (R02093, EC 2.7.4.6). Catalysed by nucleoside-diphosphate kinase: BSL82_01955.

Reaction sequence 10
Step 1: D-Fructose 6-phosphate <=> D-Glucosamine 6-phosphate. L-Glutamine + D-Fructose 6-phosphate <=> L-Glutamate + D-Glucosamine 6-phosphate (R00768, EC 2.6.1.16). Catalysed by glutamine---fructose-6-phosphate transaminase (isomerizing): BSL82_02580.
Step 2: D-Glucosamine 6-phosphate <=> alpha-D-Glucosamine 1-phosphate. alpha-D-Glucosamine 1-phosphate <=> D-Glucosamine 6-phosphate (R02060, EC 5.4.2.10). Catalysed by phosphoglucosamine mutase: BSL82_01000.
Step 3: alpha-D-Glucosamine 1-phosphate <=> N-Acetyl-alpha-D-glucosamine 1-phosphate. Acetyl-CoA + alpha-D-Glucosamine 1-phosphate <=> CoA + N-Acetyl-alpha-D-glucosamine 1-phosphate (R05332, EC 2.3.1.157). Catalysed by bifunctional UDP-N-acetylglucosamine pyrophosphorylase / glucosamine-1-phosphate N-acetyltransferase: BSL82_02575.
Step 4: N-Acetyl-alpha-D-glucosamine 1-phosphate <=> UDP-N-acetyl-alpha-D-glucosamine. UTP + N-Acetyl-alpha-D-glucosamine 1-phosphate <=> Diphosphate + UDP-N-acetyl-alpha-D-glucosamine (R00416, EC 2.7.7.23). Catalysed by bifunctional UDP-N-acetylglucosamine pyrophosphorylase / glucosamine-1-phosphate N-acetyltransferase: BSL82_02575.
Step 5: UDP-N-acetyl-alpha-D-glucosamine <=> UDP-N-acetyl-3-(1-carboxyvinyl)-D-glucosamine. Phosphoenolpyruvate + UDP-N-acetyl-alpha-D-glucosamine <=> UDP-N-acetyl-3-(1-carboxyvinyl)-D-glucosamine + Orthophosphate (R00660, EC 2.5.1.7). Catalysed by UDP-N-acetylglucosamine 1-carboxyvinyltransferase: BSL82_12095.
Step 6: UDP-N-acetyl-3-(1-carboxyvinyl)-D-glucosamine <=> UDP-N-acetylmuramate. UDP-N-acetylmuramate + NAD+ <=> UDP-N-acetyl-3-(1-carboxyvinyl)-D-glucosamine + NADH + H+ (R03191, EC 1.3.1.98). Catalysed by UDP-N-acetylmuramate dehydrogenase: BSL82_08180. Alternatively: UDP-N-acetylmuramate + NADP+ <=> UDP-N-acetyl-3-(1-carboxyvinyl)-D-glucosamine + NADPH + H+ (R03192, EC 1.3.1.98). Catalysed by UDP-N-acetylmuramate dehydrogenase: BSL82_08180.

Reaction sequence 11
Step 1: Chorismate <=> Anthranilate. Chorismate + Ammonia <=> Anthranilate + Pyruvate + H2O (R00985, EC 4.1.3.27). Catalysed by anthranilate synthase component I: BSL82_01625; anthranilate synthase component II: BSL82_01630. Alternatively: Chorismate + L-Glutamine <=> Anthranilate + Pyruvate + L-Glutamate (R00986, EC 4.1.3.27). Catalysed by anthranilate synthase component I: BSL82_01625; anthranilate synthase component II: BSL82_01630.
Step 2: Anthranilate <=> N-(5-Phospho-D-ribosyl)anthranilate. N-(5-Phospho-D-ribosyl)anthranilate + Diphosphate <=> Anthranilate + 5-Phospho-alpha-D-ribose 1-diphosphate (R01073, EC 2.4.2.18). Catalysed by anthranilate phosphoribosyltransferase: BSL82_01635.
Step 3: N-(5-Phospho-D-ribosyl)anthranilate <=> 1-(2-Carboxyphenylamino)-1-deoxy-D-ribulose 5-phosphate (R03509, EC 5.3.1.24). Catalysed by phosphoribosylanthranilate isomerase: BSL82_17265.
Step 4: 1-(2-Carboxyphenylamino)-1-deoxy-D-ribulose 5-phosphate <=> Indoleglycerol phosphate. 1-(2-Carboxyphenylamino)-1-deoxy-D-ribulose 5-phosphate <=> Indoleglycerol phosphate + CO2 + H2O (R03508, EC 4.1.1.48). Catalysed by indole-3-glycerol phosphate synthase: BSL82_01640.
Step 5: Indoleglycerol phosphate <=> L-Tryptophan. L-Serine + Indoleglycerol phosphate <=> L-Tryptophan + D-Glyceraldehyde 3-phosphate + H2O (R02722, EC 4.2.1.20). Catalysed by tryptophan synthase alpha chain: BSL82_17255; tryptophan synthase beta chain: BSL82_17260.

Reaction sequence 12
Step 1: L-Glutamate <=> N-Acetyl-L-glutamate. Acetyl-CoA + L-Glutamate <=> CoA + N-Acetyl-L-glutamate (R00259, EC 2.3.1.1). Catalysed by glutamate N-acetyltransferase / amino-acid N-acetyltransferase: BSL82_16875.
Step 2: N-Acetyl-L-glutamate <=> N-Acetyl-L-glutamate 5-phosphate. ATP + N-Acetyl-L-glutamate <=> ADP + N-Acetyl-L-glutamate 5-phosphate (R02649, EC 2.7.2.8). Catalysed by acetylglutamate kinase: BSL82_14545.
Step 3: N-Acetyl-L-glutamate 5-phosphate <=> N-Acetyl-L-glutamate 5-semialdehyde. N-Acetyl-L-glutamate 5-semialdehyde + Orthophosphate + NADP+ <=> N-Acetyl-L-glutamate 5-phosphate + NADPH + H+ (R03443, EC 1.2.1.38). Catalysed by N-acetyl-gamma-glutamyl-phosphate reductase: BSL82_06750.
Step 4: N-Acetyl-L-glutamate 5-semialdehyde <=> N-Acetylornithine. N-Acetylornithine + 2-Oxoglutarate <=> N-Acetyl-L-glutamate 5-semialdehyde + L-Glutamate (R02283, EC 2.6.1.11). Catalysed by acetylornithine/N-succinyldiaminopimelate aminotransferase: BSL82_03260.
Step 5: N-Acetylornithine <=> L-Ornithine. N-Acetylornithine + L-Glutamate <=> L-Ornithine + N-Acetyl-L-glutamate (R02282, EC 2.3.1.35). Catalysed by glutamate N-acetyltransferase / amino-acid N-acetyltransferase: BSL82_16875.

Reaction sequence 13
Step 1: IMP <=> Xanthosine 5'-phosphate. IMP + NAD+ + H2O <=> Xanthosine 5'-phosphate + NADH + H+ (R01130, EC 1.1.1.205). Catalysed by IMP dehydrogenase: BSL82_02000.
Step 2: Xanthosine 5'-phosphate <=> GMP. ATP + Xanthosine 5'-phosphate + Ammonia <=> AMP + Diphosphate + GMP (R01230, EC 6.3.5.2). Catalysed by GMP synthase (glutamine-hydrolysing): BSL82_09135, BSL82_17045. Alternatively: ATP + Xanthosine 5'-phosphate + L-Glutamine + H2O <=> AMP + Diphosphate + GMP + L-Glutamate (R01231, EC 6.3.5.2). Catalysed by GMP synthase (glutamine-hydrolysing): BSL82_09135, BSL82_17045.
Step 3: GMP <=> GDP. ATP + GMP <=> ADP + GDP (R00332, EC 2.7.4.8). Catalysed by guanylate kinase: BSL82_16555.
Step 4: GDP <=> GTP. ATP + GDP <=> ADP + GTP (R00330, EC 2.7.4.6). Catalysed by nucleoside-diphosphate kinase: BSL82_01955.

Reaction sequence 14
Step 1: UMP <=> UDP. ATP + UMP <=> ADP + UDP (R00158, EC 2.7.4.22). Catalysed by uridylate kinase: BSL82_05505.
Step 2: UDP <=> UTP. ATP + UDP <=> ADP + UTP (R00156, EC 2.7.4.6). Catalysed by nucleoside-diphosphate kinase: BSL82_01955.
Step 3: UTP <=> CTP. ATP + UTP + Ammonia <=> ADP + Orthophosphate + CTP (R00571, EC 6.3.4.2). Catalysed by CTP synthase: BSL82_01605. Alternatively: ATP + UTP + L-Glutamine + H2O <=> ADP + Orthophosphate + CTP + L-Glutamate (R00573, EC 6.3.4.2). Catalysed by CTP synthase: BSL82_01605.
Step 4: CTP <=> CDP. ATP + CDP <=> ADP + CTP (R00570, EC 2.7.4.6). Catalysed by nucleoside-diphosphate kinase: BSL82_01955.

Reaction sequence 15
Step 1: D-Fructose 6-phosphate + D-Glyceraldehyde 3-phosphate <=> D-Erythrose 4-phosphate + D-Xylulose 5-phosphate (R01067, EC 2.2.1.1). Catalysed by transketolase: BSL82_01840.
Step 2: D-Erythrose 4-phosphate + D-Fructose 6-phosphate <=> Sedoheptulose 7-phosphate + D-Glyceraldehyde 3-phosphate. Sedoheptulose 7-phosphate + D-Glyceraldehyde 3-phosphate <=> D-Erythrose 4-phosphate + D-Fructose 6-phosphate (R08575, EC 2.2.1.2). Catalysed by transaldolase: BSL82_08985.
Step 3: Sedoheptulose 7-phosphate + D-Glyceraldehyde 3-phosphate <=> D-Ribose 5-phosphate + D-Xylulose 5-phosphate (R01641, EC 2.2.1.1). Catalysed by transketolase: BSL82_01840.
Step 4: D-Xylulose 5-phosphate <=> D-Ribulose 5-phosphate. D-Ribulose 5-phosphate <=> D-Xylulose 5-phosphate (R01529, EC 5.1.3.1). Catalysed by ribulose-phosphate 3-epimerase: BSL82_11470.
Step 5: D-Ribulose 5-phosphate <=> D-Ribose 5-phosphate. D-Ribose 5-phosphate <=> D-Ribulose 5-phosphate (R01056, EC 5.3.1.6). Catalysed by ribose 5-phosphate isomerase B: BSL82_09925.

Reaction sequence 16
Step 1: Pimeloyl-[acyl-carrier protein] <=> 8-Amino-7-oxononanoate. Pimeloyl-[acyl-carrier protein] + L-Alanine <=> 8-Amino-7-oxononanoate + Acyl-carrier protein + CO2 (R10124, EC 2.3.1.47). Catalysed by 8-amino-7-oxononanoate synthase: BSL82_02610, BSL82_16335.
Step 2: New starting compound: Pimeloyl-CoA <=> 8-Amino-7-oxononanoate. Pimeloyl-CoA + L-Alanine <=> 8-Amino-7-oxononanoate + CoA + CO2 (R03210, EC 2.3.1.47). Catalysed by 8-amino-7-oxononanoate synthase: BSL82_02610, BSL82_16335.
Step 3: 8-Amino-7-oxononanoate <=> 7,8-Diaminononanoate. S-Adenosyl-L-methionine + 8-Amino-7-oxononanoate <=> S-Adenosyl-4-methylthio-2-oxobutanoate + 7,8-Diaminononanoate (R03231, EC 2.6.1.62). Catalysed by adenosylmethionine---8-amino-7-oxononanoate aminotransferase: BSL82_02590.
Step 4: 7,8-Diaminononanoate <=> Dethiobiotin. ATP + 7,8-Diaminononanoate + CO2 <=> ADP + Orthophosphate + Dethiobiotin (R03182, EC 6.3.3.3). Catalysed by dethiobiotin synthetase: BSL82_02595.
Step 5: Dethiobiotin <=> Biotin. Dethiobiotin + Sulfur donor + 2 S-Adenosyl-L-methionine + 2 e- + 2 H+ <=> Biotin + 2 L-Methionine + 2 5'-Deoxyadenosine (R01078, EC 2.8.1.6). Catalysed by biotin synthase: BSL82_07265.

Reaction sequence 17
Step 1: IMP <=> N6-(1,2-Dicarboxyethyl)-AMP. GTP + IMP + L-Aspartate <=> GDP + Orthophosphate + N6-(1,2-Dicarboxyethyl)-AMP (R01135, EC 6.3.4.4). Catalysed by adenylosuccinate synthase: BSL82_00295.
Step 2: N6-(1,2-Dicarboxyethyl)-AMP <=> AMP. N6-(1,2-Dicarboxyethyl)-AMP <=> Fumarate + AMP (R01083, EC 4.3.2.2). Catalysed by adenylosuccinate lyase: BSL82_12735.
Step 3: AMP <=> ADP. ATP + AMP <=> 2 ADP (R00127, EC 2.7.4.3). Catalysed by adenylate kinase: BSL82_17015.
Step 4: ADP <=> ATP. ATP + NDP <=> ADP + Nucleoside triphosphate (R00331, EC 2.7.4.6). Catalysed by nucleoside-diphosphate kinase: BSL82_01955.

Reaction sequence 18
Step 1: Sulfate <=> Adenylyl sulfate. ATP + Sulfate <=> Diphosphate + Adenylyl sulfate (R00529, EC 2.7.7.4). Catalysed by bifunctional enzyme CysN/CysC: BSL82_05280; sulfate adenylyltransferase subunit 2: BSL82_05285, BSL82_14645.
Step 2: Adenylyl sulfate <=> 3'-Phosphoadenylyl sulfate. ATP + Adenylyl sulfate <=> ADP + 3'-Phosphoadenylyl sulfate (R00509, EC 2.7.1.25). Catalysed by bifunctional enzyme CysN/CysC: BSL82_05280.
Step 3: 3'-Phosphoadenylyl sulfate <=> Sulfite. Thioredoxin + 3'-Phosphoadenylyl sulfate <=> Thioredoxin disulfide + Sulfite + Adenosine 3',5'-bisphosphate (R02021, EC 1.8.4.8). Catalysed by phosphoadenosine phosphosulfate reductase: BSL82_09075.
Step 4: Sulfite <=> Hydrogen sulfide. Hydrogen sulfide + 3 NADP+ + 3 H2O <=> Sulfite + 3 NADPH + 3 H+ (R00858, EC 1.8.1.2). Catalysed by sulfite reductase (NADPH) flavoprotein alpha-component: BSL82_04540, BSL82_05120; sulfite reductase (NADPH) hemoprotein beta-component: BSL82_05125, BSL82_09085.

Reaction sequence 19
Step 1: Glycine + Lipoylprotein <=> [Protein]-S8-aminomethyldihydrolipoyllysine + CO2 (R03425, EC 1.4.4.2). Catalysed by glycine cleavage system P protein (glycine dehydrogenase): BSL82_12135.
Step 2: [Protein]-S8-aminomethyldihydrolipoyllysine + Tetrahydrofolate <=> Dihydrolipoylprotein + 5,10-Methylenetetrahydrofolate + Ammonia (R04125, EC 2.1.2.10). Catalysed by glycine cleavage system T protein (aminomethyltransferase): gcvT (BSL82_12145).
Step 3: Dihydrolipoylprotein <=> Lipoylprotein. Dihydrolipoylprotein + NAD+ <=> Lipoylprotein + NADH + H+ (R03815, EC 1.8.1.4). Catalysed by dihydrolipoyl dehydrogenase: BSL82_06240.
Step 4: From the substrate of step 2: Glycine + Tetrahydrofolate <=> Ammonia + 5,10-Methylenetetrahydrofolate. Glycine + Tetrahydrofolate + NAD+ <=> 5,10-Methylenetetrahydrofolate + Ammonia + CO2 + NADH + H+ (R01221, EC 1.4.1.27). Catalysed by glycine cleavage system P protein (glycine dehydrogenase): BSL82_12135; dihydrolipoyl dehydrogenase: BSL82_06240; glycine cleavage system T protein (aminomethyltransferase): gcvT; glycine cleavage system H protein: BSL82_12140.

Reaction sequence 20
Step 1: 3-Methyl-2-oxobutanoic acid + Acetyl-CoA <=> alpha-Isopropylmalate. alpha-Isopropylmalate + CoA <=> Acetyl-CoA + 3-Methyl-2-oxobutanoic acid + H2O (R01213, EC 2.3.3.13). Catalysed by 2-isopropylmalate synthase: BSL82_04070.
Step 2: alpha-Isopropylmalate => (2R,3S)-3-Isopropylmalate. alpha-Isopropylmalate <=> 2-Isopropylmaleate + H2O (R03968, EC 4.2.1.33). Catalysed by 3-isopropylmalate/(R)-2-methylmalate dehydratase large subunit: BSL82_00420, BSL82_04680; 3-isopropylmalate/(R)-2-methylmalate dehydratase small subunit: BSL82_00425, BSL82_04675. Then: (2R,3S)-3-Isopropylmalate <=> 2-Isopropylmaleate + H2O (R04001, EC 4.2.1.33). Catalysed by 3-isopropylmalate/(R)-2-methylmalate dehydratase large subunit: BSL82_00420, BSL82_04680; 3-isopropylmalate/(R)-2-methylmalate dehydratase small subunit: BSL82_00425, BSL82_04675.
Step 3: (2R,3S)-3-Isopropylmalate <=> 4-Methyl-2-oxopentanoate. (2R,3S)-3-Isopropylmalate + NAD+ <=> (2S)-2-Isopropyl-3-oxosuccinate + NADH + H+ (R04426, EC 1.1.1.85). Catalysed by 3-isopropylmalate dehydrogenase: BSL82_00435. Then: 4-Methyl-2-oxopentanoate + CO2 <=> (2S)-2-Isopropyl-3-oxosuccinate (R01652). Non-enzymatic.

Reaction sequence 21 (genes listed for only part of it)
Step 1: Acetyl-CoA <=> Malonyl-CoA. ATP + Acetyl-CoA + HCO3- <=> ADP + Orthophosphate + Malonyl-CoA (R00742, EC 6.4.1.2). Catalysed by acetyl-CoA carboxylase, biotin carboxylase subunit: BSL82_16410; acetyl-CoA carboxylase carboxyl transferase subunit alpha: BSL82_09790; acetyl-CoA carboxylase carboxyl transferase subunit beta: BSL82_17250; acetyl-CoA carboxylase biotin carboxyl carrier protein: BSL82_16415.
Step 2: Malonyl-CoA <=> Malonyl-[acyl-carrier protein]. Malonyl-CoA + Acyl-carrier protein <=> CoA + Malonyl-[acyl-carrier protein] (R01626, EC 2.3.1.39). Catalysed by [acyl-carrier-protein] S-malonyltransferase: BSL82_15065.
Step 3: From the substrate of step 1: Acetyl-CoA <=> Acetyl-[acyl-carrier protein]. Reaction R01624. No gene is listed for this step.
Step 4: Acetyl-[acyl-carrier protein] + Malonyl-[acyl-carrier protein] <=> Acetoacetyl-[acp]. Reaction R04355 (BSL82_15080), as in step 1 of reaction sequence 1.
  Alternative to steps 3-4: Acetyl-CoA + Malonyl-[acyl-carrier protein] <=> Acetoacetyl-[acp]. Acetyl-CoA + Malonyl-[acyl-carrier protein] <=> Acetoacetyl-[acp] + CoA + CO2 (R10707, EC 2.3.1.180). Catalysed by 3-oxoacyl-[acyl-carrier-protein] synthase III: BSL82_08060.

Reaction sequence 22
Step 1: Octanoyl-[acp] <=> [Lipoyl-carrier protein E2]-N6-octanoyl-L-lysine. Octanoyl-[acp] + Lipoyl-carrier protein E2 <=> [Lipoyl-carrier protein E2]-N6-octanoyl-L-lysine + Acyl-carrier protein (R12427, EC 2.3.1.181). Catalysed by lipoyl(octanoyl) transferase: BSL82_07155, BSL82_18470.
Step 2: [Lipoyl-carrier protein E2]-N6-octanoyl-L-lysine <=> Enzyme N6-(dihydrolipoyl)lysine. [Lipoyl-carrier protein E2]-N6-octanoyl-L-lysine + [Fe-S] cluster scaffold protein carrying a [4Fe-4S]2+ cluster + 2 S-Adenosyl-L-methionine + 2 Reduced [2Fe-2S] ferredoxin + 8 H+ <=> Enzyme N6-(dihydrolipoyl)lysine + [Fe-S] cluster scaffold protein + 2 Hydrogen sulfide + 4 Fe2+ + 2 L-Methionine + 2 5'-Deoxyadenosine + 2 Oxidized [2Fe-2S] ferredoxin (R12423, EC 2.8.1.8). Catalysed by lipoyl synthase: BSL82_06230.
Step 3: From the substrate of step 1: Octanoyl-[acp] <=> [Glycine cleavage system H]-N6-octanoyl-L-lysine. Octanoyl-[acp] + Glycine cleavage system H <=> [Glycine cleavage system H]-N6-octanoyl-L-lysine + Acyl-carrier protein (R12428, EC 2.3.1.181). Catalysed by lipoyl(octanoyl) transferase: BSL82_07155, BSL82_18470.
Step 4: [Glycine cleavage system H]-N6-octanoyl-L-lysine <=> Dihydrolipoylprotein. [Glycine cleavage system H]-N6-octanoyl-L-lysine + [Fe-S] cluster scaffold protein carrying a [4Fe-4S]2+ cluster + 2 S-Adenosyl-L-methionine + 2 Reduced [2Fe-2S] ferredoxin + 8 H+ <=> Dihydrolipoylprotein + [Fe-S] cluster scaffold protein + 2 Hydrogen sulfide + 4 Fe2+ + 2 L-Methionine + 2 5'-Deoxyadenosine + 2 Oxidized [2Fe-2S] ferredoxin (R12424, EC 2.8.1.8). Catalysed by lipoyl synthase: BSL82_06230.

Reaction sequence 23
Step 1: 3-Phospho-D-glycerate <=> 3-Phosphonooxypyruvate. 3-Phospho-D-glycerate + NAD+ <=> 3-Phosphonooxypyruvate + NADH + H+ (R01513, EC 1.1.1.95). Catalysed by D-3-phosphoglycerate dehydrogenase / 2-oxoglutarate reductase: BSL82_00305.
Step 2: 3-Phosphonooxypyruvate <=> O-Phospho-L-serine. O-Phospho-L-serine + 2-Oxoglutarate <=> 3-Phosphonooxypyruvate + L-Glutamate (R04173, EC 2.6.1.52). Catalysed by phosphoserine aminotransferase: BSL82_00310.
Step 3: O-Phospho-L-serine <=> L-Serine. O-Phospho-L-serine + H2O <=> L-Serine + Orthophosphate (R00582, EC 3.1.3.3). Catalysed by phosphoserine phosphatase: BSL82_04025.

Reaction sequence 24
Step 1: Nitrate <=> Nitrite. Nitrite + Acceptor + H2O <=> Nitrate + Reduced acceptor (R00798, EC 1.7.99.-). Catalysed by assimilatory nitrate reductase catalytic subunit: BSL82_03015.
Step 2: Nitrite <=> Ammonia. Ammonia + 3 NAD+ + 2 H2O <=> Nitrite + 3 NADH + 3 H+ (R00787, EC 1.7.1.4). Catalysed by nitrite reductase [NAD(P)H] small subunit: BSL82_03010; nitrite reductase [NAD(P)H] large subunit: BSL82_03005. Alternatively: Ammonia + 3 NADP+ + 2 H2O <=> Nitrite + 3 NADPH + 3 H+ (R00789, EC 1.7.1.4). Catalysed by nitrite reductase [NAD(P)H] small subunit: BSL82_03010; nitrite reductase [NAD(P)H] large subunit: BSL82_03005.

Reaction sequence 25
Step 1: Pyruvate + Thiamin diphosphate => 2-(alpha-Hydroxyethyl)thiamine diphosphate. Pyruvate + Thiamin diphosphate <=> 2-(alpha-Hydroxyethyl)thiamine diphosphate + CO2 (R00014, EC 1.2.4.1, 2.2.1.6). Catalysed by pyruvate dehydrogenase E1 component subunit alpha: BSL82_06260; pyruvate dehydrogenase E1 component subunit beta: BSL82_06255; pyruvate dehydrogenase E1 component: BSL82_17310; acetolactate synthase I/II/III large subunit: BSL82_04040; acetolactate synthase I/III small subunit: BSL82_04045.
Step 2: 2-(alpha-Hydroxyethyl)thiamine diphosphate + Enzyme N6-(lipoyl)lysine <=> [Dihydrolipoyllysine-residue acetyltransferase] S-acetyldihydrolipoyllysine + Thiamin diphosphate (R03270, EC 1.2.4.1). Catalysed by pyruvate dehydrogenase E1 component subunit alpha: BSL82_06260; pyruvate dehydrogenase E1 component subunit beta: BSL82_06255; pyruvate dehydrogenase E1 component: BSL82_17310.
Step 3: [Dihydrolipoyllysine-residue acetyltransferase] S-acetyldihydrolipoyllysine => Acetyl-CoA + Enzyme N6-(dihydrolipoyl)lysine. Acetyl-CoA + Enzyme N6-(dihydrolipoyl)lysine <=> CoA + [Dihydrolipoyllysine-residue acetyltransferase] S-acetyldihydrolipoyllysine (R02569, EC 2.3.1.12). Catalysed by pyruvate dehydrogenase E2 component (dihydrolipoyllysine-residue acetyltransferase): BSL82_06245, BSL82_07655, BSL82_14205, BSL82_17315.
  Alternative to steps 1-3: Pyruvate <=> Acetyl-CoA. Pyruvate + CoA + NAD+ <=> Acetyl-CoA + CO2 + NADH + H+ (R00209, EC 1.2.1.104). Catalysed by pyruvate dehydrogenase E1 component subunit alpha: BSL82_06260; pyruvate dehydrogenase E1 component subunit beta: BSL82_06255; pyruvate dehydrogenase E1 component: BSL82_17310; dihydrolipoyl dehydrogenase: BSL82_06240; pyruvate dehydrogenase E2 component (dihydrolipoyllysine-residue acetyltransferase): BSL82_06245, BSL82_07655, BSL82_14205, BSL82_17315. Alternatively: 2 Reduced ferredoxin + Acetyl-CoA + CO2 + 2 H+ <=> 2 Oxidized ferredoxin + Pyruvate + CoA (R01196, EC 1.2.7.11). Catalysed by 2-oxoglutarate/2-oxoacid ferredoxin oxidoreductase subunit alpha: BSL82_16515; 2-oxoglutarate/2-oxoacid ferredoxin oxidoreductase subunit beta: BSL82_16510.
Step 4: Enzyme N6-(dihydrolipoyl)lysine <=> Enzyme N6-(lipoyl)lysine. Enzyme N6-(dihydrolipoyl)lysine + NAD+ <=> Enzyme N6-(lipoyl)lysine + NADH + H+ (R07618, EC 1.8.1.4). Catalysed by dihydrolipoyl dehydrogenase: BSL82_06240.

Reaction sequence 26
Step 1: Phosphatidate <=> CDP-diacylglycerol. CTP + Phosphatidate <=> Diphosphate + CDP-diacylglycerol (R01799, EC 2.7.7.41). Catalysed by phosphatidate cytidylyltransferase: BSL82_05490.
Step 2: CDP-diacylglycerol <=> Phosphatidylserine. CDP-diacylglycerol + L-Serine <=> CMP + Phosphatidylserine (R01800, EC 2.7.8.8). Catalysed by CDP-diacylglycerol---serine O-phosphatidyltransferase: BSL82_05525.
Step 3: Phosphatidylserine <=> Phosphatidylethanolamine. Phosphatidylserine <=> Phosphatidylethanolamine + CO2 (R02055, EC 4.1.1.65). Catalysed by phosphatidylserine decarboxylase: BSL82_05530.

Reaction sequence 27
Step 1: Carbamoyl phosphate + L-Ornithine <=> L-Citrulline. Carbamoyl phosphate + L-Ornithine <=> Orthophosphate + L-Citrulline (R01398, EC 2.1.3.3). Catalysed by ornithine carbamoyltransferase: BSL82_03265.
Step 2: L-Citrulline + L-Aspartate <=> N-(L-Arginino)succinate. ATP + L-Citrulline + L-Aspartate <=> AMP + Diphosphate + N-(L-Arginino)succinate (R01954, EC 6.3.4.5). Catalysed by argininosuccinate synthase: BSL82_12275.
Step 3: N-(L-Arginino)succinate <=> L-Arginine + Fumarate. N-(L-Arginino)succinate <=> Fumarate + L-Arginine (R01086, EC 4.3.2.1). Catalysed by argininosuccinate lyase: BSL82_12435.

Reaction sequence 28
Step 1: L-Serine <=> O-Acetyl-L-serine. L-Serine + Acetyl-CoA <=> O-Acetyl-L-serine + CoA (R00586, EC 2.3.1.30). Catalysed by serine O-acetyltransferase: BSL82_06525.
Step 2: O-Acetyl-L-serine + Hydrogen sulfide <=> L-Cysteine. O-Acetyl-L-serine + Hydrogen sulfide <=> L-Cysteine + Acetate (R00897, EC 2.5.1.47). Catalysed by cysteine synthase: BSL82_08255, BSL82_15040.

Reaction sequence 29
Step 1: L-Glutamate <=> gamma-L-Glutamyl-L-cysteine. ATP + L-Glutamate + L-Cysteine <=> ADP + Orthophosphate + gamma-L-Glutamyl-L-cysteine (R00894, EC 6.3.2.2). Catalysed by glutamate---cysteine ligase: BSL82_12630.
Step 2: gamma-L-Glutamyl-L-cysteine <=> Glutathione. ATP + gamma-L-Glutamyl-L-cysteine + Glycine <=> ADP + Orthophosphate + Glutathione (R00497, EC 6.3.2.3). Catalysed by glutathione synthase: BSL82_08965.

Reaction sequence 30
Step 1: (S)-Malate <=> Pyruvate + CO2. (S)-Malate + NADP+ <=> Pyruvate + CO2 + NADPH + H+ (R00216, EC 1.1.1.40). Catalysed by malate dehydrogenase (oxaloacetate-decarboxylating)(NADP+): BSL82_17115.
Step 2: Pyruvate <=> Phosphoenolpyruvate. ATP + Pyruvate + Orthophosphate <=> AMP + Phosphoenolpyruvate + Diphosphate (R00206, EC 2.7.9.1). Catalysed by pyruvate, orthophosphate dikinase: BSL82_02500.

Reaction sequence 31
Step 1: GDP-mannose <=> GDP-4-dehydro-6-deoxy-D-mannose. GDP-mannose <=> GDP-4-dehydro-6-deoxy-D-mannose + H2O (R00888, EC 4.2.1.47). Catalysed by GDPmannose 4,6-dehydratase: BSL82_16190.
Step 2: GDP-4-dehydro-6-deoxy-D-mannose <=> GDP-L-fucose. GDP-L-fucose + NADP+ <=> GDP-4-dehydro-6-deoxy-D-mannose + NADPH + H+ (R05692, EC 1.1.1.271). Catalysed by GDP-L-fucose synthase: BSL82_16105.

Reaction sequence 32
Step 1: UDP-glucose <=> UDP-glucuronate. UDP-glucose + H2O + 2 NAD+ <=> UDP-glucuronate + 2 NADH + 2 H+ (R00286, EC 1.1.1.22). Catalysed by UDPglucose 6-dehydrogenase: BSL82_01090.
Step 2: UDP-glucuronate <=> UDP-D-galacturonate (R01385, EC 5.1.3.6). Catalysed by UDP-glucuronate 4-epimerase: BSL82_03220.

Reaction sequence 33 (genes listed for only part of it)
Step 1: CO2 + D-Ribulose 1,5-bisphosphate <=> 3-Phospho-D-glycerate. Reaction R00024. No gene is listed for this step.
Step 2: 3-Phospho-D-glycerate <=> 3-Phospho-D-glyceroyl phosphate. ATP + 3-Phospho-D-glycerate <=> ADP + 3-Phospho-D-glyceroyl phosphate (R01512, EC 2.7.2.3). Catalysed by phosphoglycerate kinase: BSL82_01830.
Step 3: 3-Phospho-D-glyceroyl phosphate <=> D-Glyceraldehyde 3-phosphate. D-Glyceraldehyde 3-phosphate + Orthophosphate + NAD+ <=> 3-Phospho-D-glyceroyl phosphate + NADH + H+ (R01061, EC 1.2.1.12). Catalysed by glyceraldehyde 3-phosphate dehydrogenase (phosphorylating): BSL82_01835.
Step 4: D-Glyceraldehyde 3-phosphate <=> Glycerone phosphate (R01015, EC 5.3.1.1). Catalysed by triosephosphate isomerase (TIM): BSL82_01615.
Step 5: D-Glyceraldehyde 3-phosphate + Glycerone phosphate <=> D-Fructose 1,6-bisphosphate. D-Fructose 1,6-bisphosphate <=> Glycerone phosphate + D-Glyceraldehyde 3-phosphate (R01068, EC 4.1.2.13). Catalysed by fructose-bisphosphate aldolase, class I: BSL82_01825.
Step 6: D-Fructose 1,6-bisphosphate <=> D-Fructose 6-phosphate. D-Fructose 1,6-bisphosphate + H2O <=> D-Fructose 6-phosphate + Orthophosphate (R00762, EC 3.1.3.11). Catalysed by fructose-1,6-bisphosphatase II / sedoheptulose-1,7-bisphosphatase: BSL82_00485.
Step 7: D-Fructose 6-phosphate + D-Glyceraldehyde 3-phosphate <=> D-Erythrose 4-phosphate + D-Xylulose 5-phosphate. Reaction R01067 (BSL82_01840), as in step 1 of reaction sequence 15.
Step 8: D-Erythrose 4-phosphate + Glycerone phosphate <=> Sedoheptulose 1,7-bisphosphate. Sedoheptulose 1,7-bisphosphate <=> Glycerone phosphate + D-Erythrose 4-phosphate (R01829, EC 4.1.2.13). Catalysed by fructose-bisphosphate aldolase, class I: BSL82_01825.
Step 9: From the product of step 7: D-Erythrose 4-phosphate + D-Fructose 6-phosphate <=> Sedoheptulose 7-phosphate + D-Glyceraldehyde 3-phosphate. Reaction R08575 (BSL82_08985), as in step 2 of reaction sequence 15.
Step 10: From the product of step 8: Sedoheptulose 1,7-bisphosphate <=> Sedoheptulose 7-phosphate. Sedoheptulose 1,7-bisphosphate + H2O <=> Sedoheptulose 7-phosphate + Orthophosphate (R01845, EC 3.1.3.11, 3.1.3.37). Catalysed by fructose-1,6-bisphosphatase II / sedoheptulose-1,7-bisphosphatase: BSL82_00485.
Step 11: Sedoheptulose 7-phosphate + D-Glyceraldehyde 3-phosphate <=> D-Ribose 5-phosphate + D-Xylulose 5-phosphate. Reaction R01641 (BSL82_01840), as in step 3 of reaction sequence 15.
Step 12: D-Ribose 5-phosphate <=> D-Ribulose 5-phosphate. Reaction R01056 (BSL82_09925), as in step 5 of reaction sequence 15.
Step 13: From the product of step 11: D-Xylulose 5-phosphate <=> D-Ribulose 5-phosphate. Reaction R01529 (BSL82_11470), as in step 4 of reaction sequence 15.
Step 14: D-Ribulose 5-phosphate <=> D-Ribulose 1,5-bisphosphate. Reaction R01523. No gene is listed for this step.

Reaction sequence 34 (genes listed for only part of it)
Step 1: 5-Phospho-alpha-D-ribose 1-diphosphate + L-Glutamine <=> 5-Phosphoribosylamine. Reaction R01072. No gene is listed for this step.
Step 2: 5-Phosphoribosylamine <=> 5'-Phosphoribosylglycinamide. ATP + 5-Phosphoribosylamine + Glycine <=> ADP + Orthophosphate + 5'-Phosphoribosylglycinamide (R04144, EC 6.3.4.13). Catalysed by phosphoribosylamine---glycine ligase: BSL82_10595, BSL82_12260.
Step 3: 5'-Phosphoribosylglycinamide <=> 5'-Phosphoribosyl-N-formylglycinamide. 10-Formyltetrahydrofolate + 5'-Phosphoribosylglycinamide <=> Tetrahydrofolate + 5'-Phosphoribosyl-N-formylglycinamide (R04325, EC 2.1.2.2). Catalysed by phosphoribosylglycinamide formyltransferase 1: BSL82_01950.

Name of this pathway: Metabolic pathways - Tardibacter chloracetimidivorans
KEGG pathway sphj01100
